Metabolic pathways - Pseudomonas syringae pv. tomato DC3000 (part 7 of 9)
KEGG pathway pst01100
Organism: Pseudomonas syringae pv. tomato DC3000 (Prokaryotes > Bacteria > other Gammaproteobacteria > Pseudomonas)
Genes are placed on KEGG's reference pathway by orthology. The organism may not use every step.

Further reactions:
- Acetaldehyde <=> Acetate. Acetaldehyde + NAD+ + H2O <=> Acetate + NADH + H+ (R00710, EC 1.2.1.3). Catalysed by aldehyde dehydrogenase (NAD+): PSPTO_1881, pcD, PSPTO_3644.
- Acetaldehyde <=> Acetate. Acetaldehyde + NADP+ + H2O <=> Acetate + NADPH + H+ (R00711, EC 1.2.1.-). Catalysed by aldehyde dehydrogenase: PSPTO_0728.
- Methylphosphonate <=> alpha-D-Ribose 1-methylphosphonate 5-triphosphate. ATP + Methylphosphonate <=> alpha-D-Ribose 1-methylphosphonate 5-triphosphate + Adenine (R10185, EC 2.7.8.37). Catalysed by alpha-D-ribose 1-methylphosphonate 5-triphosphate synthase subunit PhnL: PSPTO_2564; alpha-D-ribose 1-methylphosphonate 5-triphosphate synthase subunit PhnI: phnI (PSPTO_2561); alpha-D-ribose 1-methylphosphonate 5-triphosphate synthase subunit PhnH: phnH (PSPTO_2560); alpha-D-ribose 1-methylphosphonate 5-triphosphate synthase subunit PhnG: phnG (PSPTO_2559).
- alpha-D-Ribose 1-methylphosphonate 5-triphosphate <=> alpha-D-Ribose 1-methylphosphonate 5-phosphate. alpha-D-Ribose 1-methylphosphonate 5-triphosphate + H2O <=> alpha-D-Ribose 1-methylphosphonate 5-phosphate + Diphosphate (R10186, EC 3.6.1.63). Catalysed by alpha-D-ribose 1-methylphosphonate 5-triphosphate diphosphatase: PSPTO_2565.
- alpha-D-Ribose 1-methylphosphonate 5-phosphate <=> alpha-D-Ribose 1,2-cyclic phosphate 5-phosphate. alpha-D-Ribose 1-methylphosphonate 5-phosphate + S-Adenosyl-L-methionine + Reduced acceptor <=> alpha-D-Ribose 1,2-cyclic phosphate 5-phosphate + Methane + L-Methionine + 5'-Deoxyadenosine + Acceptor (R10204, EC 4.7.1.1). Catalysed by alpha-D-ribose 1-methylphosphonate 5-phosphate C-P lyase: phnJ (PSPTO_2562).
- alpha-D-Ribose 1,2-cyclic phosphate 5-phosphate <=> D-Ribose 1,5-bisphosphate. alpha-D-Ribose 1,2-cyclic phosphate 5-phosphate + H2O <=> D-Ribose 1,5-bisphosphate (R10205, EC 3.1.4.55). Catalysed by phosphoribosyl 1,2-cyclic phosphate phosphodiesterase: PSPTO_2567.
- D-Ribose 1,5-bisphosphate <=> 5-Phospho-alpha-D-ribose 1-diphosphate. D-Ribose 1,5-bisphosphate + ATP <=> 5-Phospho-alpha-D-ribose 1-diphosphate + ADP (R06836, EC 2.7.4.23). Catalysed by ribose 1,5-bisphosphokinase: phnN (PSPTO_2566).
- Pyruvate <=> Acetyl-CoA. Pyruvate + CoA + NAD+ <=> Acetyl-CoA + CO2 + NADH + H+ (R00209, EC 1.2.1.104). Catalysed by pyruvate dehydrogenase E1 component: aceE-1 (PSPTO_3860), aceE-2 (PSPTO_5005); dihydrolipoyl dehydrogenase: lpdA; pyruvate dehydrogenase E2 component (dihydrolipoyllysine-residue acetyltransferase): aceF (PSPTO_5006).
- Pyruvate <=> L-Cysteine. L-Cysteine + H2O <=> Hydrogen sulfide + Pyruvate + Ammonia (R00782, EC 4.4.1.13). Catalysed by cysteine-S-conjugate beta-lyase: metC-1, PSPTO_2632, metC-2.
- L-Cystine <=> Thiocysteine. L-Cystine + H2O <=> Pyruvate + Ammonia + Thiocysteine (R02408, EC 4.4.1.13). Catalysed by cysteine-S-conjugate beta-lyase: metC-1, PSPTO_2632, metC-2.
- L-Cysteate <=> 3-Sulfopyruvate. L-Cysteate + 2-Oxoglutarate <=> 3-Sulfopyruvate + L-Glutamate (R02433, EC 2.6.1.1). Catalysed by aspartate aminotransferase: aspB.
- D-Alanine <=> D-Alanyl-D-alanine. ATP + 2 D-Alanine <=> ADP + Orthophosphate + D-Alanyl-D-alanine (R01150, EC 6.3.2.4). Catalysed by D-alanine-D-alanine ligase: PSPTO_4182, PSPTO_4406.
- Pyruvate <=> Mercaptopyruvate. Mercaptopyruvate + Thioredoxin <=> Hydrogen sulfide + Pyruvate + Thioredoxin disulfide (R03105, EC 2.8.1.2). Catalysed by thiosulfate/3-mercaptopyruvate sulfurtransferase: PSPTO_0420.
- D-Cysteine <=> Pyruvate. D-Cysteine + H2O <=> Hydrogen sulfide + Ammonia + Pyruvate (R01874, EC 4.4.1.15). Catalysed by D-cysteine desulfhydrase: PSPTO_5179.
- Pyruvate <=> Acetate. Pyruvate + Ubiquinone + H2O <=> Acetate + Ubiquinol + CO2 (R03145, EC 1.2.5.1). Catalysed by pyruvate dehydrogenase (quinone): poxB (PSPTO_2510).
- 3-Sulfinylpyruvate <=> 3-Sulfino-L-alanine. 3-Sulfino-L-alanine + 2-Oxoglutarate <=> 3-Sulfinylpyruvate + L-Glutamate (R02619, EC 2.6.1.1). Catalysed by aspartate aminotransferase: aspB.
- L-Cysteine + [Enzyme]-cysteine <=> [Enzyme]-S-sulfanylcysteine. [Enzyme]-cysteine + L-Cysteine <=> [Enzyme]-S-sulfanylcysteine + L-Alanine (R07460, EC 2.8.1.7). Catalysed by cysteine desulfurase: iscS-1 (PSPTO_0272), iscS-2 (PSPTO_1423), iscS-3 (PSPTO_3438).
- Mercaptopyruvate <=> L-Cysteine. L-Cysteine + 2-Oxoglutarate <=> Mercaptopyruvate + Glutamate (R00896, EC 2.6.1.1). Catalysed by aspartate aminotransferase: aspB.
- Phosphoenolpyruvate <=> Pyruvate. Nucleoside triphosphate + Pyruvate <=> NDP + Phosphoenolpyruvate (R02320, EC 2.7.1.40). Catalysed by pyruvate kinase: pyk.
- Oxaloacetate <=> L-Aspartate. L-Aspartate + H2O + Oxygen <=> Oxaloacetate + Ammonia + Hydrogen peroxide (R00357, EC 1.4.3.16). Catalysed by L-aspartate oxidase: nadB.
- 2-Oxoglutarate <=> Succinyl-CoA. 2-Oxoglutarate + CoA + NAD+ <=> Succinyl-CoA + CO2 + NADH + H+ (R08549, EC 1.2.1.105). Catalysed by 2-oxoglutarate dehydrogenase E1 component: sucA; dihydrolipoyl dehydrogenase: lpdA; 2-oxoglutarate dehydrogenase E2 component (dihydrolipoamide succinyltransferase): sucB.
- D-Glutamate <=> D-Glutamine. D-Glutamine + H2O <=> D-Glutamate + Ammonia (R01579, EC 3.5.1.2). Catalysed by glutaminase: PSPTO_2488.
- Long-chain acyl-[acyl-carrier protein] <=> 5'-Methylthioadenosine. Acyl-[acyl-carrier protein] + S-Adenosyl-L-methionine <=> Acyl-carrier protein + 5'-Methylthioadenosine + N-Acyl-L-homoserine lactone (R08940, EC 2.3.1.184). Catalysed by acyl homoserine lactone synthase: psyI (PSPTO_3864).
- 5'-Methylthioadenosine <=> 5'-S-Methyl-5'-thioinosine. 5'-Methylthioadenosine + H2O <=> 5'-S-Methyl-5'-thioinosine + Ammonia (R09660, EC 3.5.4.31). Catalysed by 5-methylthioadenosine/S-adenosylhomocysteine deaminase: PSPTO_1743.
- 5'-S-Methyl-5'-thioinosine <=> S-Methyl-5-thio-D-ribose 1-phosphate. 5'-S-Methyl-5'-thioinosine + Orthophosphate <=> Hypoxanthine + S-Methyl-5-thio-D-ribose 1-phosphate (R09668, EC 2.4.2.44). Catalysed by 5'-methylthioinosine phosphorylase: PSPTO_3506.
- 2-Methylpropanoyl-CoA <=> 2-Methylprop-2-enoyl-CoA. 2-Methylpropanoyl-CoA + Acceptor <=> 2-Methylprop-2-enoyl-CoA + Reduced acceptor (R02661, EC 1.3.8.7). Catalysed by acyl-CoA dehydrogenase: PSPTO_2745.
- 2-Methylprop-2-enoyl-CoA <=> (S)-3-Hydroxyisobutyryl-CoA. 2-Methylprop-2-enoyl-CoA + H2O <=> (S)-3-Hydroxyisobutyryl-CoA (R04224, EC 4.2.1.17). Catalysed by enoyl-CoA hydratase: PSPTO_3163; 3-hydroxyacyl-CoA dehydrogenase / enoyl-CoA hydratase / 3-hydroxybutyryl-CoA epimerase / enoyl-CoA isomerase: fadB.
- (S)-3-Hydroxyisobutyrate <=> (S)-Methylmalonate semialdehyde. (S)-3-Hydroxyisobutyrate + NAD+ <=> (S)-Methylmalonate semialdehyde + NADH + H+ (R05066, EC 1.1.1.31). Catalysed by 3-hydroxyisobutyrate dehydrogenase: mmsB (PSPTO_0783), PSPTO_1880.
- (S)-Methylmalonate semialdehyde <=> Propanoyl-CoA. (S)-Methylmalonate semialdehyde + CoA + NAD+ <=> Propanoyl-CoA + CO2 + NADH + H+ (R00935, EC 1.2.1.27). Catalysed by malonate-semialdehyde dehydrogenase (acetylating) / methylmalonate-semialdehyde dehydrogenase: mmsA-1, mmsA-2, mmsA-3.
- (S)-Methylmalonate semialdehyde <=> Methylmalonate. (S)-Methylmalonate semialdehyde + NAD+ + H2O <=> Methylmalonate + NADH + H+ (R03869, EC 1.2.1.3). Catalysed by aldehyde dehydrogenase (NAD+): PSPTO_1881, pcD, PSPTO_3644.
- (S)-Methylmalonate semialdehyde <=> L-3-Aminoisobutanoate. L-Alanine + (S)-Methylmalonate semialdehyde <=> Pyruvate + L-3-Aminoisobutanoate (R04187, EC 2.6.1.18). Catalysed by beta-alanine--pyruvate transaminase: PSPTO_0774.
- (S)-Methylmalonate semialdehyde <=> L-3-Aminoisobutanoate. L-3-Aminoisobutanoate + 2-Oxoglutarate <=> (S)-Methylmalonate semialdehyde + L-Glutamate (R04188, EC 2.6.1.22). Catalysed by 4-aminobutyrate aminotransferase / (S)-3-amino-2-methylpropionate transaminase / 5-aminovalerate transaminase: gabT-1.
- D-Phenylalanine <=> Phenylpyruvate. D-Phenylalanine + H2O + Quinone <=> Phenylpyruvate + Ammonia + Hydroquinone (R01374, EC 1.4.5.1). Catalysed by D-amino-acid dehydrogenase: dadA (PSPTO_0101).
- Phenylpyruvate <=> 2-Hydroxyphenylacetate. Phenylpyruvate + Oxygen <=> 2-Hydroxyphenylacetate + CO2 (R01372, EC 1.13.11.27). Catalysed by 4-hydroxyphenylpyruvate dioxygenase: hppD.
- 2-Phenylacetamide <=> Phenylacetic acid. 2-Phenylacetamide + H2O <=> Phenylacetic acid + Ammonia (R02540, EC 3.5.1.4). Catalysed by amidase: amdA (PSPTO_2421), PSPTO_2569, PSPTO_4526.
- L-Phenylalanine <=> N-Acetyl-L-phenylalanine. Acetyl-CoA + L-Phenylalanine <=> CoA + N-Acetyl-L-phenylalanine (R00693, EC 2.3.1.53). Catalysed by L-phenylalanine/L-methionine N-acetyltransferase: PSPTO_2612.
- L-Phenylalanine <=> 2-Phenylacetamide. L-Phenylalanine + Oxygen <=> 2-Phenylacetamide + CO2 (R00698, EC 1.11.1.21). Catalysed by catalase-peroxidase: katG (PSPTO_4530).
- L-Phenylalanine <=> L-Tyrosine. Tetrahydrobiopterin + L-Phenylalanine + Oxygen <=> Dihydrobiopterin + L-Tyrosine + H2O (R01795, EC 1.14.16.1). Catalysed by phenylalanine-4-hydroxylase: phhA (PSPTO_1822).
- Mandelonitrile <=> Prunasin. Prunasin + H2O <=> Mandelonitrile + D-Glucose (R02558, EC 3.2.1.21). Catalysed by beta-glucosidase: PSPTO_3170, PSPTO_3318, PSPTO_3694, bglX (PSPTO_4290).
- Prunasin <=> Amygdalin. Prunasin + D-Glucose <=> Amygdalin + H2O (R02985, EC 3.2.1.21). Catalysed by beta-glucosidase: PSPTO_3170, PSPTO_3318, PSPTO_3694, bglX.
- Quercetin <=> Isoquercitrin. Isoquercitrin + H2O <=> Quercetin + beta-D-Glucose (R13065, EC 3.2.1.21). Catalysed by beta-glucosidase: PSPTO_3170, PSPTO_3318, PSPTO_3694, bglX.
- Feruloyl-CoA <=> 4-Hydroxy-3-methoxyphenyl-beta-hydroxypropanoyl-CoA. Feruloyl-CoA + H2O <=> 4-Hydroxy-3-methoxyphenyl-beta-hydroxypropanoyl-CoA (R05772, EC 4.1.2.61). Catalysed by feruloyl-CoA hydratase/lyase: PSPTO_2944.
- 4-Hydroxy-3-methoxyphenyl-beta-hydroxypropanoyl-CoA <=> 4-Hydroxy-3-methoxy-benzaldehyde. 4-Hydroxy-3-methoxyphenyl-beta-hydroxypropanoyl-CoA <=> 4-Hydroxy-3-methoxy-benzaldehyde + Acetyl-CoA (R05773, EC 4.1.2.61). Catalysed by feruloyl-CoA hydratase/lyase: PSPTO_2944.
- 4-Hydroxy-3-methoxy-benzaldehyde <=> Vanillate. 4-Hydroxy-3-methoxy-benzaldehyde + NAD+ + H2O <=> Vanillate + NADH + H+ (R05699, EC 1.2.1.67). Catalysed by vanillin dehydrogenase: vdh (PSPTO_2943).
- Ferulate <=> Feruloyl-CoA. Ferulate + CoA + ATP <=> Feruloyl-CoA + Products of ATP breakdown (R05744, EC 6.2.1.34). Catalysed by trans-feruloyl-CoA synthase: fcs (PSPTO_2941).
- 4-Coumaryl alcohol <=> p-Hydroxyphenyl lignin (R04007, EC 1.11.1.21). Catalysed by catalase-peroxidase: katG.
- Coniferyl alcohol <=> Guaiacyl lignin (R02596, EC 1.11.1.21). Catalysed by catalase-peroxidase: katG.
- Sinapyl alcohol <=> Syringyl lignin (R03919, EC 1.11.1.21). Catalysed by catalase-peroxidase: katG.
- Itaconate <=> Itaconyl-CoA. ATP + Itaconate + CoA <=> ADP + Orthophosphate + Itaconyl-CoA (R02404, EC 6.2.1.5). Catalysed by succinyl-CoA synthetase alpha subunit: sucD; succinyl-CoA synthetase beta subunit: sucC.
- 2-Deoxy-5-keto-D-gluconic acid 6-phosphate <=> 2-Deoxy-5-keto-D-gluconic acid. 2-Deoxy-5-keto-D-gluconic acid + ATP <=> 2-Deoxy-5-keto-D-gluconic acid 6-phosphate + ADP (R05661, EC 2.7.1.92). Catalysed by 5-dehydro-2-deoxygluconokinase: PSPTO_3500.
- GTP <=> GMP. GTP + H2O <=> GMP + Diphosphate (R00426, EC 3.6.1.9). Catalysed by nucleoside triphosphate diphosphatase: PSPTO_1695.
- GTP <=> Guanosine 3'-diphosphate 5'-triphosphate. ATP + GTP <=> AMP + Guanosine 3'-diphosphate 5'-triphosphate (R00429, EC 2.7.6.5). Catalysed by GTP pyrophosphokinase: relA (PSPTO_1694); GTP diphosphokinase / guanosine-3',5'-bis(diphosphate) 3'-diphosphatase: spoT (PSPTO_0073).
- Guanosine 3'-diphosphate 5'-triphosphate <=> Guanosine 3',5'-bis(diphosphate). Guanosine 3'-diphosphate 5'-triphosphate + H2O <=> Guanosine 3',5'-bis(diphosphate) + Orthophosphate (R03409, EC 3.6.1.11, 3.6.1.40). Catalysed by exopolyphosphatase / guanosine-5'-triphosphate,3'-diphosphate pyrophosphatase: ppx (PSPTO_5249).
- Guanosine 3',5'-bis(diphosphate) <=> GDP. Guanosine 3',5'-bis(diphosphate) + H2O <=> GDP + Diphosphate (R00336, EC 3.1.7.2). Catalysed by GTP diphosphokinase / guanosine-3',5'-bis(diphosphate) 3'-diphosphatase: spoT.
- GDP <=> GTP. GTP + Pyruvate <=> GDP + Phosphoenolpyruvate (R00430, EC 2.7.1.40). Catalysed by pyruvate kinase: pyk.
- GTP <=> 3',5'-Cyclic GMP. GTP <=> 3',5'-Cyclic GMP + Diphosphate (R00434, EC 4.6.1.1). Catalysed by adenylate cyclase, class 1: cyaA (PSPTO_0230).
- Guanine <=> GMP. GMP + Diphosphate <=> Guanine + 5-Phospho-alpha-D-ribose 1-diphosphate (R01229, EC 2.4.2.22, 2.4.2.8). Catalysed by hypoxanthine phosphoribosyltransferase: hpt (PSPTO_1131); xanthine phosphoribosyltransferase: xpt (PSPTO_0112).
- Xanthine <=> Xanthosine 5'-phosphate. Xanthosine 5'-phosphate + Diphosphate <=> Xanthine + 5-Phospho-alpha-D-ribose 1-diphosphate (R02142, EC 2.4.2.22, 2.4.2.8). Catalysed by hypoxanthine phosphoribosyltransferase: hpt; xanthine phosphoribosyltransferase: xpt.
- Xanthosine 5'-phosphate <=> Xanthosine. Xanthosine 5'-phosphate + H2O <=> Xanthosine + Orthophosphate (R02719, EC 3.1.3.5). Catalysed by 5'-nucleotidase: PSPTO_2277, PSPTO_3043; 5'/3'-nucleotidase: surE.
- Xanthosine <=> Xanthine. Xanthosine + Orthophosphate <=> Xanthine + alpha-D-Ribose 1-phosphate (R02297, EC 2.4.2.1). Catalysed by purine/pyrimidine-nucleoside phosphorylase: PSPTO_2022.
- dGTP <=> dGMP. dGTP + H2O <=> dGMP + Diphosphate (R01855, EC 3.6.1.-). Catalysed by XTP/dITP diphosphohydrolase: PSPTO_5051.
- dGTP <=> Deoxyguanosine. dGTP + H2O <=> Deoxyguanosine + Triphosphate (R01856, EC 3.1.5.1). Catalysed by dGTPase: PSPTO_2331.
- Deoxyguanosine <=> dGMP. dGMP + H2O <=> Deoxyguanosine + Orthophosphate (R01968, EC 3.1.3.5). Catalysed by 5'-nucleotidase: PSPTO_2277, PSPTO_3043; 5'/3'-nucleotidase: surE.
- Dihydrofolate <=> Folate. Dihydrofolate + NAD+ <=> Folate + NADH + H+ (R02235, EC 1.5.1.3). Catalysed by dihydrofolate reductase: folA.
- Folate <=> Tetrahydrofolate. Tetrahydrofolate + 2 NAD+ <=> Folate + 2 NADH + 2 H+ (R00937, EC 1.5.1.3). Catalysed by dihydrofolate reductase: folA.
- Tetrahydrofolate <=> 10-Formyltetrahydrofolate. 10-Formyltetrahydrofolate + H2O <=> Formate + Tetrahydrofolate (R00944, EC 3.5.1.10). Catalysed by formyltetrahydrofolate deformylase: purU-1 (PSPTO_0456), purU-2 (PSPTO_2454), purU-3 (PSPTO_4314).
- Folinic acid <=> 5,10-Methenyltetrahydrofolate. ATP + Folinic acid + H+ <=> ADP + Orthophosphate + 5,10-Methenyltetrahydrofolate (R02301, EC 6.3.3.2). Catalysed by 5-formyltetrahydrofolate cyclo-ligase: PSPTO_5227.
- Tetrahydrofolate <=> 10-Formyltetrahydrofolate. L-Methionyl-tRNA + 10-Formyltetrahydrofolate <=> Tetrahydrofolate + N-Formylmethionyl-tRNA (R03940, EC 2.1.2.9). Catalysed by methionyl-tRNA formyltransferase: fmt (PSPTO_0178).
- Tetrahydrofolate <=> 5,10-Methenyltetrahydrofolate. 5'-Phosphoribosylglycinamide + 5,10-Methenyltetrahydrofolate + H2O <=> 5'-Phosphoribosyl-N-formylglycinamide + Tetrahydrofolate (R04326, EC 2.1.2.2). Catalysed by phosphoribosylglycinamide formyltransferase 1: purN.
- Folate <=> Tetrahydrofolate. Tetrahydrofolate + 2 NADP+ <=> Folate + 2 NADPH + 2 H+ (R00940, EC 1.5.1.3). Catalysed by dihydrofolate reductase: folA.
- Dihydrofolate <=> Folate. Dihydrofolate + NADP+ <=> Folate + NADPH + H+ (R02236, EC 1.5.1.3). Catalysed by dihydrofolate reductase: folA.
- Thiosulfate <=> Sulfite. Thiosulfate + Cyanide ion <=> Sulfite + Thiocyanate (R01931, EC 2.8.1.1). Catalysed by thiosulfate/3-mercaptopyruvate sulfurtransferase: PSPTO_0420; thiosulfate sulfurtransferase: PSPTO_0548.
- P1,P4-Bis(5'-adenosyl)tetraphosphate <=> ADP. P1,P4-Bis(5'-adenosyl)tetraphosphate + H2O <=> 2 ADP (R00125, EC 3.6.1.41). Catalysed by bis(5'-nucleosyl)-tetraphosphatase (symmetrical): apaH (PSPTO_0549).
- AMP <=> Adenine. AMP + H2O <=> Adenine + D-Ribose 5-phosphate (R00182, EC 3.2.2.4). Catalysed by AMP nucleosidase: PSPTO_4795; pyrimidine/purine-5'-nucleotide nucleosidase: PSPTO_1909.
- Adenosine <=> Adenine. Adenosine + Orthophosphate <=> Adenine + alpha-D-Ribose 1-phosphate (R01561, EC 2.4.2.1). Catalysed by purine-nucleoside/S-methyl-5'-thioadenosine phosphorylase / adenosine deaminase: PSPTO_0828; purine/pyrimidine-nucleoside phosphorylase: PSPTO_2022.
- AMP <=> Adenine. AMP + Diphosphate <=> Adenine + 5-Phospho-alpha-D-ribose 1-diphosphate (R00190, EC 2.4.2.7). Catalysed by adenine phosphoribosyltransferase: apt (PSPTO_1990).
- ATP <=> AMP. ATP + H2O <=> AMP + Diphosphate (R00087, EC 3.6.1.9). Catalysed by nucleoside triphosphate diphosphatase: PSPTO_1695.
- ATP <=> 3',5'-Cyclic AMP. ATP <=> 3',5'-Cyclic AMP + Diphosphate (R00089, EC 4.6.1.1). Catalysed by adenylate cyclase, class 1: cyaA.
- 3',5'-Cyclic AMP <=> AMP. 3',5'-Cyclic AMP + H2O <=> AMP (R00191, EC 3.1.4.53). Catalysed by 3',5'-cyclic-AMP phosphodiesterase: PSPTO_0490, PSPTO_4965.
- dATP <=> dADP. dATP + Pyruvate <=> dADP + Phosphoenolpyruvate (R01138, EC 2.7.1.40). Catalysed by pyruvate kinase: pyk.
- dADP <=> dAMP. ATP + dAMP <=> ADP + dADP (R01547, EC 2.7.4.3). Catalysed by adenylate kinase: adk.
- dAMP <=> Deoxyadenosine. dAMP + H2O <=> Deoxyadenosine + Orthophosphate (R02088, EC 3.1.3.5). Catalysed by 5'-nucleotidase: PSPTO_2277, PSPTO_3043; 5'/3'-nucleotidase: surE.
- Dimethyl sulfone <=> Methanesulfonic acid. Dimethyl sulfone + 2 Reduced FMN + 2 Oxygen <=> Methanesulfonic acid + Formaldehyde + 2 FMN + 2 H2O (R10203, EC 1.14.14.35). Catalysed by dimethylsulfone monooxygenase: PSPTO_2590.
- Methanesulfonic acid <=> Sulfite. Methanesulfonic acid + Reduced FMN + Oxygen <=> FMN + Sulfite + H2O + Formaldehyde (R10206, EC 1.14.14.34, 1.14.14.5). Catalysed by FMN reductase: ssuE (PSPTO_3451); alkanesulfonate monooxygenase: PSPTO_1795, ssuD (PSPTO_3466).
- L-Methionine <=> L-Methionine S-oxide. L-Methionine + Thioredoxin disulfide + H2O <=> L-Methionine S-oxide + Thioredoxin (R02025, EC 1.8.4.14). Catalysed by L-methionine (R)-S-oxide reductase: PSPTO_1784.
- Cob(I)yrinate a,c diamide <=> Adenosyl cobyrinate a,c diamide. Cob(I)yrinate a,c diamide + ATP <=> Adenosyl cobyrinate a,c diamide + Triphosphate (R05220, EC 2.5.1.17). Catalysed by cob(I)alamin adenosyltransferase: PSPTO_4396; cob(I)alamin adenosyltransferase: cobO.
- 1-(5'-Phosphoribosyl)-5-amino-4-imidazolecarboxamide <=> 5-Amino-4-imidazolecarboxyamide. 1-(5'-Phosphoribosyl)-5-amino-4-imidazolecarboxamide + Diphosphate <=> 5-Amino-4-imidazolecarboxyamide + 5-Phospho-alpha-D-ribose 1-diphosphate (R04378, EC 2.4.2.7). Catalysed by adenine phosphoribosyltransferase: apt.
- Hypoxanthine <=> Adenine. Adenine + H2O <=> Hypoxanthine + Ammonia (R01244, EC 3.5.4.2). Catalysed by adenine deaminase: add (PSPTO_0757).
- IMP <=> Hypoxanthine. IMP + Diphosphate <=> Hypoxanthine + 5-Phospho-alpha-D-ribose 1-diphosphate (R01132, EC 2.4.2.8). Catalysed by hypoxanthine phosphoribosyltransferase: hpt.
- Dimethylallyl diphosphate <=> tRNA containing 6-isopentenyladenosine. Dimethylallyl diphosphate + tRNA adenine <=> Diphosphate + tRNA containing 6-isopentenyladenosine (R01122, EC 2.5.1.75). Catalysed by tRNA dimethylallyltransferase: miaA (PSPTO_4943).
- 3-Methyl-2-oxobutanoic acid <=> L-Valine. L-Valine + Pyruvate <=> 3-Methyl-2-oxobutanoic acid + L-Alanine (R01215, EC 2.6.1.66). Catalysed by alanine-synthesizing transaminase: PSPTO_1779.
- alpha-D-Glucose <=> D-Fructose (R00878, EC 5.3.1.5). Catalysed by xylose isomerase: xylA (PSPTO_3002).
- D-Fructose <=> D-Fructose 6-phosphate. ATP + D-Fructose <=> ADP + D-Fructose 6-phosphate (R00760, EC 2.7.1.4). Catalysed by fructokinase: PSPTO_2701.
- D-Fructose 1-phosphate <=> Glycerone phosphate. D-Fructose 1-phosphate <=> Glycerone phosphate + D-Glyceraldehyde (R02568, EC 4.1.2.13). Catalysed by fructose-bisphosphate aldolase, class II: fba.
- D-Fructose 1-phosphate <=> D-Fructose 1,6-bisphosphate. ATP + D-Fructose 1-phosphate <=> ADP + D-Fructose 1,6-bisphosphate (R13203, EC 2.7.1.56). Catalysed by 1-phosphofructokinase: fruK (PSPTO_0955).
- D-Fructose <=> D-Fructose 1-phosphate. Protein N(pi)-phospho-L-histidine + D-Fructose <=> Protein histidine + D-Fructose 1-phosphate (R03232, EC 2.7.1.202). Catalysed by fructose PTS system EIIBC or EIIC component: PSPTO_0956.
- alpha-D-Glucose <=> beta-D-Glucose (R01602, EC 5.1.3.3). Catalysed by aldose 1-epimerase: PSPTO_1047, galM.
- beta-D-Glucose <=> beta-D-Glucose 6-phosphate. ATP + beta-D-Glucose <=> ADP + beta-D-Glucose 6-phosphate (R01600, EC 2.7.1.2). Catalysed by glucokinase: glk.
- CTP <=> CMP. CTP + H2O <=> CMP + Diphosphate (R00515, EC 3.6.1.9, 3.6.1.-). Catalysed by nucleoside triphosphate diphosphatase: PSPTO_1695; nucleoside triphosphate pyrophosphatase: maf-2 (PSPTO_4469).
- CMP <=> Cytosine. CMP + H2O <=> Cytosine + D-Ribose 5-phosphate (R00510, EC 3.2.2.10). Catalysed by pyrimidine/purine-5'-nucleotide nucleosidase: PSPTO_1909.
- CMP <=> Cytidine. CMP + H2O <=> Cytidine + Orthophosphate (R00511, EC 3.1.3.5). Catalysed by 5'-nucleotidase: PSPTO_2277, PSPTO_3043; 5'/3'-nucleotidase: surE.
- Uracil <=> Cytosine. Cytosine + H2O <=> Uracil + Ammonia (R00974, EC 3.5.4.1). Catalysed by cytosine/creatinine deaminase: cdd (PSPTO_1602).
- Cytidine <=> Cytosine. Cytidine + Orthophosphate <=> Cytosine + alpha-D-Ribose 1-phosphate (R02296, EC 2.4.2.2). Catalysed by purine/pyrimidine-nucleoside phosphorylase: PSPTO_2022.
- CDP <=> CMP. ATP + CMP <=> ADP + CDP (R00512, EC 2.7.4.25). Catalysed by CMP/dCMP kinase: cmk (PSPTO_1749).
- dCTP <=> dUTP. dCTP + H2O <=> dUTP + Ammonia (R02325, EC 3.5.4.13). Catalysed by dCTP deaminase: PSPTO_4144.
- dUDP <=> dUMP. ATP + dUMP <=> ADP + dUDP (R02098, EC 2.7.4.9). Catalysed by dTMP kinase: tmk.
- D-Serine <=> Pyruvate. D-Serine <=> Pyruvate + Ammonia (R00221, EC 4.3.1.18). Catalysed by D-serine dehydratase: PSPTO_2781.
- L-Serine <=> Dehydroalanine. L-Serine <=> Dehydroalanine + H2O (R00590, EC 4.3.1.17). Catalysed by L-serine dehydratase: sdaA.
- L-Serine <=> L-Cysteine. L-Serine + Hydrogen sulfide <=> L-Cysteine + H2O (R00891, EC 4.2.1.22). Catalysed by cystathionine beta-synthase: PSPTO_2430.
- L-Serine <=> 5,10-Methylenetetrahydromethanopterin. L-Serine + 5,6,7,8-Tetrahydromethanopterin <=> 5,10-Methylenetetrahydromethanopterin + Glycine + H2O (R09099, EC 2.1.2.1). Catalysed by glycine hydroxymethyltransferase: glyA-1, PSPTO_2427, glyA-2.
- N-Acetyl-D-glucosamine <=> N-Acetyl-alpha-D-glucosamine 1-phosphate. N-Acetyl-D-glucosamine + ATP <=> N-Acetyl-alpha-D-glucosamine 1-phosphate + ADP (R08968, EC 2.7.1.162, 2.7.1.-). Catalysed by N-acetylmuramate 1-kinase: PSPTO_0555.
- Chitobiose <=> N-Acetyl-D-glucosamine. Chitobiose + H2O <=> 2 N-Acetyl-D-glucosamine (R00022, EC 3.2.1.52). Catalysed by beta-N-acetylhexosaminidase: nagZ (PSPTO_3507).
- Uroporphyrinogen I <=> Coproporphyrinogen I. Uroporphyrinogen I <=> Coproporphyrinogen I + 4 CO2 (R04972, EC 4.1.1.37). Catalysed by uroporphyrinogen decarboxylase: hemE.
- Protoporphyrin <=> Magnesium protoporphyrin. ATP + Protoporphyrin + Magnesium cation + H2O <=> ADP + Orthophosphate + Magnesium protoporphyrin + 2 H+ (R03877, EC 6.6.1.1). Catalysed by magnesium chelatase subunit I: PSPTO_3148.
- Heme <=> Heme O. Heme + H2O + trans,trans-Farnesyl diphosphate <=> Heme O + Diphosphate (R07411, EC 2.5.1.141). Catalysed by heme o synthase: cyoE (PSPTO_1329).
- Hydroxyproline <=> L-1-Pyrroline-3-hydroxy-5-carboxylate. Hydroxyproline + NAD+ <=> L-1-Pyrroline-3-hydroxy-5-carboxylate + NADH + H+ (R03291, EC 1.5.1.2). Catalysed by pyrroline-5-carboxylate reductase: proC.
- Hydroxyproline <=> L-1-Pyrroline-3-hydroxy-5-carboxylate. Hydroxyproline + NADP+ <=> L-1-Pyrroline-3-hydroxy-5-carboxylate + NADPH + H+ (R03293, EC 1.5.1.2). Catalysed by pyrroline-5-carboxylate reductase: proC.
- alpha-D-Ribose 1-phosphate <=> D-Ribose 5-phosphate (R01057, EC 5.4.2.2). Catalysed by phosphoglucomutase: pgm; phosphomannomutase / phosphoglucomutase: algC.
- UMP <=> UTP. UTP + H2O <=> UMP + Diphosphate (R00662, EC 3.6.1.9, 3.6.1.-). Catalysed by nucleoside triphosphate diphosphatase: PSPTO_1695; nucleoside triphosphate pyrophosphatase: maf-2; UTP pyrophosphatase: PSPTO_5013.
- UMP <=> Uridine. UMP + H2O <=> Uridine + Orthophosphate (R00963, EC 3.1.3.5). Catalysed by 5'-nucleotidase: PSPTO_2277, PSPTO_3043; 5'/3'-nucleotidase: surE.
- UMP <=> Uracil. UMP + Diphosphate <=> Uracil + 5-Phospho-alpha-D-ribose 1-diphosphate (R00966, EC 2.4.2.9). Catalysed by uracil phosphoribosyltransferase: upp (PSPTO_1130); pyrimidine operon attenuation protein / uracil phosphoribosyltransferase: pyrR (PSPTO_5039).
- UMP <=> Uracil. UMP + H2O <=> Uracil + D-Ribose 5-phosphate (R12955, EC 3.2.2.10). Catalysed by pyrimidine/purine-5'-nucleotide nucleosidase: PSPTO_1909.
- Riboflavin <=> FMN. FMN + H2O <=> Riboflavin + Orthophosphate (R00548, EC 3.1.3.102). Catalysed by FMN hydrolase / 5-amino-6-(5-phospho-D-ribitylamino)uracil phosphatase: PSPTO_0221.
- Thiamin diphosphate <=> Thiamin monophosphate. Thiamin diphosphate + H2O <=> Thiamin monophosphate + Orthophosphate (R00615, EC 3.6.1.-). Catalysed by ribosome biogenesis GTPase / thiamine phosphate phosphatase: PSPTO_4951.
- Thiamin diphosphate <=> Thiamin triphosphate. Thiamin diphosphate + ADP <=> Thiamin triphosphate + AMP (R11319, EC 2.7.4.3). Catalysed by adenylate kinase: adk.
- Inositol 1-phosphate <=> myo-Inositol. Inositol 1-phosphate + H2O <=> myo-Inositol + Orthophosphate (R01185, EC 3.1.3.25). Catalysed by myo-inositol-1(or 4)-monophosphatase: PSPTO_0659, suhB.
- myo-Inositol <=> 2,4,6/3,5-Pentahydroxycyclohexanone. myo-Inositol + NAD+ <=> 2,4,6/3,5-Pentahydroxycyclohexanone + NADH + H+ (R01183, EC 1.1.1.18). Catalysed by myo-inositol 2-dehydrogenase / D-chiro-inositol 1-dehydrogenase: PSPTO_3047, iolG (PSPTO_3494).
- 2,4,6/3,5-Pentahydroxycyclohexanone <=> 3D-3,5/4-Trihydroxycyclohexane-1,2-dione. 2,4,6/3,5-Pentahydroxycyclohexanone <=> 3D-3,5/4-Trihydroxycyclohexane-1,2-dione + H2O (R02782, EC 4.2.1.44). Catalysed by inosose dehydratase: PSPTO_3018, PSPTO_3499.
- 3D-3,5/4-Trihydroxycyclohexane-1,2-dione <=> 5-Deoxy-D-glucuronate. 3D-3,5/4-Trihydroxycyclohexane-1,2-dione + H2O <=> 5-Deoxy-D-glucuronate (R08603, EC 3.7.1.22). Catalysed by 3D-(3,5/4)-trihydroxycyclohexane-1,2-dione acylhydrolase (decyclizing): PSPTO_3495.
- 5-Deoxy-D-glucuronate <=> 2-Deoxy-5-keto-D-gluconic acid (R08503, EC 5.3.1.30). Catalysed by 5-deoxy-glucuronate isomerase: PSPTO_3498.
- Menaquinone <=> Menaquinol. Menaquinone + H+ + NADH <=> Menaquinol + NAD+ (R02964, EC 1.6.5.2). Catalysed by NAD(P)H dehydrogenase (quinone): PSPTO_1730; NAD(P)H dehydrogenase (quinone): wrbA (PSPTO_1686); NAD(P)H dehydrogenase (quinone): PSPTO_2507.
- 4-Hydroxybenzoate <=> 4-Hydroxybenzaldehyde. 4-Hydroxybenzaldehyde + NAD+ + H2O <=> 4-Hydroxybenzoate + NADH + H+ (R01293, EC 1.2.1.28). Catalysed by benzaldehyde dehydrogenase (NAD): xylcC.
- 4-Hydroxybenzoate <=> 3,4-Dihydroxybenzoate. 4-Hydroxybenzoate + Oxygen + NADPH + H+ <=> 3,4-Dihydroxybenzoate + NADP+ + H2O (R01298, EC 1.14.13.2). Catalysed by p-hydroxybenzoate 3-monooxygenase: pobA (PSPTO_1907).
- 2-Polyprenyl-6-methoxyphenol <=> 2-Polyprenyl-6-methoxy-1,4-benzoquinone. 2-Polyprenyl-6-methoxyphenol + Oxygen <=> 2-Polyprenyl-6-methoxy-1,4-benzoquinone + H2O (R08773, EC 1.14.13.-). Catalysed by 2-octaprenyl-6-methoxyphenol hydroxylase: ubiH.
- 2-Polyprenyl-6-methoxy-1,4-benzoquinone <=> 2-Polyprenyl-3-methyl-6-methoxy-1,4-benzoquinone. 2-Polyprenyl-6-methoxy-1,4-benzoquinone + S-Adenosyl-L-methionine <=> 2-Polyprenyl-3-methyl-6-methoxy-1,4-benzoquinone + S-Adenosyl-L-homocysteine (R08774). Catalysed by demethylmenaquinone methyltransferase / 2-methoxy-6-polyprenyl-1,4-benzoquinol methylase: ubiE.
- 2-Polyprenyl-3-methyl-6-methoxy-1,4-benzoquinone <=> 2-Polyprenyl-3-methyl-5-hydroxy-6-methoxy-1,4-benzoquinone. 2-Polyprenyl-3-methyl-6-methoxy-1,4-benzoquinone + Reduced acceptor + Oxygen <=> 2-Polyprenyl-3-methyl-5-hydroxy-6-methoxy-1,4-benzoquinone + Acceptor + H2O (R08775, EC 1.14.13.-). Catalysed by 3-demethoxyubiquinol 3-hydroxylase: PSPTO_0599.
- Links Ubiquinol and Ubiquinone. 2 Ubiquinol + Oxygen + 4 H+ <=> 2 Ubiquinone + 2 H2O + 4 H+ (R11325, EC 7.1.1.7). Catalysed by cytochrome bd ubiquinol oxidase subunit I: cioA (PSPTO_4648); cytochrome bd ubiquinol oxidase subunit II: cioB (PSPTO_4647).
- Links Ubiquinol and Ubiquinone. 2 Ubiquinol + Oxygen + 8 H+ <=> 2 Ubiquinone + 2 H2O + 8 H+ (R11335, EC 7.1.1.3). Catalysed by cytochrome o ubiquinol oxidase subunit II: cyoA (PSPTO_1325); cytochrome o ubiquinol oxidase subunit I: cyoB (PSPTO_1326).
- meso-2,6-Diaminoheptanedioate <=> UDP-N-acetylmuramoyl-L-alanyl-gamma-D-glutamyl-meso-2,6-diaminopimelate. ATP + UDP-N-acetylmuramoyl-L-alanyl-D-glutamate + meso-2,6-Diaminoheptanedioate <=> ADP + Orthophosphate + UDP-N-acetylmuramoyl-L-alanyl-gamma-D-glutamyl-meso-2,6-diaminopimelate (R02788, EC 6.3.2.13). Catalysed by UDP-N-acetylmuramoyl-L-alanyl-D-glutamate--2,6-diaminopimelate ligase: murE (PSPTO_4413).
